Biosynthesis of secondary metabolites in Rhodotorula toruloides NP11 (part 2 of 3)
Subsystem of Rhodosporidium toruloides-GEM_v1.3.0 (SysBioChalmers/MESBcourse), a genome-scale metabolic model of Rhodotorula toruloides NP11. It holds 391 reactions and 240 genes.

133. phosphoribosylpyrophosphate amidotransferase, EC 2.4.2.14
   H2O + L-glutamine + PRPP -> 5-phosphoribosylamine + diphosphate + L-glutamate  (cytoplasm)
   Genes: RHTO_02924
   Note: Included by getModelFromHomology

134. ribulose 5-phosphate 3-epimerase, EC 5.1.3.1
   D-ribulose 5-phosphate <-> D-xylulose 5-phosphate  (cytoplasm)
   Genes: RHTO_05984
   Note: Included by getModelFromHomology

135. isopentenyl-diphosphate D-isomerase, EC 5.3.3.2
   isopentenyl diphosphate <-> prenyl diphosphate(3-)  (cytoplasm)
   Genes: RHTO_05138
   Note: Included by getModelFromHomology

136. mevalonate kinase (ctp), EC 2.7.1.36
   (R)-mevalonate + CTP -> (R)-5-phosphomevalonic acid + CDP + H+  (cytoplasm)
   Genes: RHTO_02122
   Note: Identified by MENECO to produce biomass components

137. nucleoside diphosphate kinase, EC 2.7.4.6
   ATP + CDP -> ADP + CTP  (cytoplasm)
   Genes: RHTO_03292
   Note: Included by getModelFromHomology

138. mevalonate kinase (gtp), EC 2.7.1.36
   (R)-mevalonate + GTP -> (R)-5-phosphomevalonic acid + GDP + H+  (cytoplasm)
   Genes: RHTO_02122
   Note: Identified by MENECO to produce biomass components

139. mevalonate kinase (UTP), EC 2.7.1.36
   (R)-mevalonate + UTP -> (R)-5-phosphomevalonic acid + H+ + UDP  (cytoplasm)
   Genes: RHTO_02122
   Note: Identified by MENECO to produce biomass components

140. acetyl-CoA carboxylase, reaction, EC 6.3.4.14
   acetyl-CoA + ATP + bicarbonate -> ADP + H+ + malonyl-CoA + phosphate  (cytoplasm)
   Genes: RHTO_02161 and RHTO_02004
   Note: Identified from homology to Yarrowia lipolytica

141. malate synthase, EC 2.3.3.9
   acetyl-CoA + glyoxylate + H2O -> (S)-malate + CoA + H+  (cytoplasm)
   Genes: RHTO_01459
   Note: Included by getModelFromHomology

142. 2-deoxy-D-arabino-heptulosonate 7-phosphate synthetase, EC 2.5.1.54
   D-erythrose 4-phosphate + H2O + phosphoenolpyruvate -> 7-phospho-2-dehydro-3-deoxy-D-arabino-heptonic acid + phosphate  (mitochondrion)
   Genes: RHTO_02272 or RHTO_03757
   Note: Included by getModelFromHomology

143. 2-hexaprenyl-6-methoxyphenol monooxygenase, EC 1.14.13.-, 2.1.1.114, 2.1.1.201, 2.1.1.64, 2.7.-.-
   2-hexaprenyl-6-methoxyphenol + oxygen -> 2-hexaprenyl-6-methoxy-1,4-benzoquinone + H2O  (mitochondrion)
   Genes: RHTO_06687 and RHTO_03730 and RHTO_05146 and RHTO_00339 and RHTO_06918 and RHTO_00813 and RHTO_01107
   Note: Identified from homology, manual curation

144. 2-hexaprenyl-6-methoxy-1,4-benzoquinone methyltransferase, EC 1.14.13.-, 2.1.1.114, 2.1.1.201, 2.1.1.64, 2.7.-.-
   2-hexaprenyl-6-methoxy-1,4-benzoquinone + S-adenosyl-L-methionine -> 2-hexaprenyl-6-methoxy-3-methyl-1,4-benzoquinone + H+ + S-adenosyl-L-homocysteine  (mitochondrion)
   Genes: RHTO_06687 and RHTO_03730 and RHTO_05146 and RHTO_00339 and RHTO_06918 and RHTO_00813 and RHTO_01107
   Note: Identified from homology, manual curation

145. quinone oxidoreductase, EC 1.14.13.-, 2.1.1.114, 2.1.1.201, 2.1.1.64, 2.7.-.-
   2-hexaprenyl-6-methoxy-3-methyl-1,4-benzoquinone + H+ + NADH + oxygen -> 2-hexaprenyl-5-hydroxy-6-methoxy-3-methyl-1,4-benzoquinone + H2O + NAD  (mitochondrion)
   Genes: RHTO_06687 and RHTO_03730 and RHTO_05146 and RHTO_00339 and RHTO_06918 and RHTO_00813 and RHTO_01107
   Note: Identified from homology, manual curation

146. hexaprenyldihydroxybenzoate methyltransferase, EC 1.14.13.-, 2.1.1.114, 2.1.1.201, 2.1.1.64, 2.7.-.-
   2-hexaprenyl-5-hydroxy-6-methoxy-3-methyl-1,4-benzoquinone + H+ + S-adenosyl-L-methionine -> S-adenosyl-L-homocysteine + ubiquinol-6  (mitochondrion)
   Genes: RHTO_06687 and RHTO_03730 and RHTO_05146 and RHTO_00339 and RHTO_06918 and RHTO_00813 and RHTO_01107
   Note: Identified from homology, manual curation

147. 2-oxo-4-methyl-3-carboxypentanoate decarboxylation, EC 2.6.1.42
   (2S)-2-isopropyl-3-oxosuccinate + H+ -> 4-methyl-2-oxopentanoate + CO2  (mitochondrion)
   Genes: RHTO_08045
   Note: Included by getModelFromHomology

148. leucine transaminase, EC 2.6.1.42
   2-oxoglutarate + L-leucine <-> 4-methyl-2-oxopentanoate + L-glutamate  (mitochondrion)
   Genes: RHTO_08045
   Note: Included by getModelFromHomology

149. acteylornithine transaminase, EC 2.6.1.11
   2-acetamido-5-oxopentanoate + L-glutamate -> 2-oxoglutarate + N(2)-acetyl-L-ornithine  (mitochondrion)
   Genes: RHTO_07003
   Note: Included by getModelFromHomology

150. isoleucine transaminase, EC 2.6.1.42
   2-oxoglutarate + L-isoleucine <-> (S)-3-methyl-2-oxopentanoate + L-glutamate  (mitochondrion)
   Genes: RHTO_08045
   Note: Included by getModelFromHomology

151. aspartate transaminase, EC 2.6.1.1
   L-glutamate + oxaloacetate -> 2-oxoglutarate + L-aspartate  (mitochondrion)
   Genes: RHTO_01027
   Note: Included by getModelFromHomology

152. L-erythro-4-hydroxyglutamate:2-oxoglutarate aminotransferase, EC 2.6.1.1
   2-oxoglutarate + erythro-4-hydroxy-L-glutamic acid -> 4-hydroxy-2-oxoglutarate + L-glutamate  (mitochondrion)
   Genes: RHTO_01027
   Note: Included by getModelFromHomology

153. glutamyl-tRNA synthetase, EC 6.1.1.17
   ATP + L-glutamate + tRNA(Glu) -> AMP + diphosphate + Glu-tRNA(Glu)  (mitochondrion)
   Genes: RHTO_08004
   Note: Included by getModelFromHomology

154. N-acteylglutamate synthase, EC 2.3.1.1, 2.3.1.35
   acetyl-CoA + L-glutamate -> CoA + H+ + N-acetyl-L-glutamate  (mitochondrion)
   Genes: RHTO_05134
   Note: Included by getModelFromHomology

155. acetylglutamate kinase, EC 1.2.1.38, 2.7.2.8
   ATP + N-acetyl-L-glutamate -> ADP + N-acetyl-L-gamma-glutamyl phosphate  (mitochondrion)
   Genes: RHTO_01392
   Note: Included by getModelFromHomology

156. N-acetyl-g-glutamyl-phosphate reductase, EC 1.2.1.38, 2.7.2.8
   H+ + N-acetyl-L-gamma-glutamyl phosphate + NADPH -> 2-acetamido-5-oxopentanoate + NADP(+) + phosphate  (mitochondrion)
   Genes: RHTO_01392
   Note: Included by getModelFromHomology

157. aldehyde dehydrogenase (acetylaldehyde, NADP), EC 1.2.1.5
   acetaldehyde + H2O + NADP(+) -> acetate + 2 H+ + NADPH  (mitochondrion)
   Genes: RHTO_02062 or RHTO_04310 or RHTO_04425 or RHTO_05838
   Note: Included by getModelFromHomology

158. acetyl-CoA synthetase, EC 6.2.1.1
   acetate + ATP + CoA -> acetyl-CoA + AMP + diphosphate  (mitochondrion)
   Genes: RHTO_08027
   Note: Included by getModelFromHomology

159. 2-isopropylmalate synthase, EC 2.3.3.13
   3-methyl-2-oxobutanoate + acetyl-CoA + H2O -> 2-isopropylmalate + CoA + H+  (mitochondrion)
   Genes: RHTO_03109
   Note: Included by getModelFromHomology

160. acetyl-CoA C-acetyltransferase, EC 2.3.1.9
   2 acetyl-CoA -> acetoacetyl-CoA + CoA  (mitochondrion)
   Genes: RHTO_02048
   Note: Included by getModelFromHomology

161. hydroxymethylglutaryl CoA synthase, EC 2.3.3.10
   acetoacetyl-CoA + acetyl-CoA + H2O -> 3-hydroxy-3-methylglutaryl-CoA + CoA + H+  (mitochondrion)
   Genes: RHTO_02305
   Note: Included by getModelFromHomology

162. acetyl-Coa carboxylase, EC 6.3.4.14, 6.4.1.2
   acetyl-CoA + ATP + bicarbonate -> ADP + H+ + malonyl-CoA + phosphate  (mitochondrion)
   Genes: RHTO_02004
   Note: Included by getModelFromHomology

163. citrate synthase, EC 2.3.3.1
   acetyl-CoA + H2O + oxaloacetate -> citrate + CoA + H+  (mitochondrion)
   Genes: RHTO_06406
   Note: Manual curation

164. citrate to cis-aconitate(3-), EC 4.2.1.3
   citrate <-> cis-aconitate + H2O  (mitochondrion)
   Genes: RHTO_00539 or RHTO_08030
   Note: Included by getModelFromHomology

165. cis-aconitate(3-) to isocitrate, EC 4.2.1.3
   cis-aconitate + H2O <-> isocitrate  (mitochondrion)
   Genes: RHTO_00539 or RHTO_08030
   Note: Included by getModelFromHomology

166. isocitrate dehydrogenase (NAD+), EC 1.1.1.41
   isocitrate + NAD -> 2-oxoglutarate + CO2 + NADH  (mitochondrion)
   Genes: RHTO_01289 or RHTO_01290
   Note: Manual curation

167. oxoglutarate dehydrogenase (lipoamide), EC 1.2.4.2, 1.8.1.4, 2.3.1.61
   2-oxoglutarate + H+ + lipoamide -> CO2 + S(8)-succinyldihydrolipoamide  (mitochondrion)
   Genes: RHTO_02312 and RHTO_07893 and RHTO_07860
   Note: Included by getModelFromHomology

168. oxoglutarate dehydrogenase (dihydrolipoamide S-succinyltransferase), EC 1.2.4.2, 1.8.1.4, 2.3.1.61
   CoA + S(8)-succinyldihydrolipoamide -> dihydrolipoamide + succinyl-CoA  (mitochondrion)
   Genes: RHTO_02312 and RHTO_07893 and RHTO_07860
   Note: Included by getModelFromHomology

169. glycine-cleavage complex (lipoamide), EC 1.2.4.2, 1.4.4.2, 1.8.1.4, 2.1.2.10, 2.3.1.61
   dihydrolipoamide + NAD -> H+ + lipoamide + NADH  (mitochondrion)
   Genes: (RHTO_02312 and RHTO_07893 and RHTO_04225) or (RHTO_02312 and RHTO_07893 and RHTO_07860) or (RHTO_02808 and RHTO_01709 and RHTO_07893 and RHTO_06925) or RHTO_07860
   Note: Included by getModelFromHomology

170. glycine-cleavage complex (lipoamide), EC 1.4.4.2, 1.8.1.4, 2.1.2.10
   H+ + L-glycine + lipoamide -> CO2 + S(8)-aminomethyldihydrolipoamide  (mitochondrion)
   Genes: RHTO_02808 and RHTO_01709 and RHTO_07893 and RHTO_06925
   Note: Included by getModelFromHomology

171. glycine-cleavage system (lipoamide), EC 1.4.4.2, 1.8.1.4, 2.1.2.10
   S(8)-aminomethyldihydrolipoamide + THF -> 5,10-methylenetetrahydrofolate + ammonium + dihydrolipoamide  (mitochondrion)
   Genes: RHTO_02808 and RHTO_01709 and RHTO_07893 and RHTO_06925
   Note: Included by getModelFromHomology

172. 3-methyl-2-oxobutanoate hydroxymethyltransferase, EC 2.1.2.11
   3-methyl-2-oxobutanoate + 5,10-methylenetetrahydrofolate + H2O -> 2-dehydropantoate + THF  (mitochondrion)
   Genes: RHTO_06605
   Note: Included by getModelFromHomology

173. glycine cleavage system, EC 1.4.4.2, 1.8.1.4, 2.1.2.10
   L-glycine + NAD + THF -> 5,10-methylenetetrahydrofolate + ammonium + CO2 + NADH  (mitochondrion)
   Genes: RHTO_02808 and RHTO_01709 and RHTO_07893 and RHTO_06925
   Note: Included by getModelFromHomology

174. glycine hydroxymethyltransferase, EC 2.1.2.1
   L-serine + THF <-> 5,10-methylenetetrahydrofolate + H2O + L-glycine  (mitochondrion)
   Genes: RHTO_04131
   Note: Included by getModelFromHomology

175. 5-aminolevulinate synthase, EC 2.3.1.37
   H+ + L-glycine + succinyl-CoA -> 5-aminolevulinate + CO2 + CoA  (mitochondrion)
   Genes: RHTO_02047
   Note: Included by getModelFromHomology

176. glycine-cleavage complex (lipoylprotein), EC 1.4.4.2, 1.8.1.4, 2.1.2.10
   H+ + L-glycine + lipoylprotein -> CO2 + S(8)-aminomethyldihydrolipoylprotein  (mitochondrion)
   Genes: RHTO_02808 and RHTO_01709 and RHTO_07893 and RHTO_06925
   Note: Included by getModelFromHomology

177. glycine-cleavage complex (lipoylprotein), EC 1.4.4.2, 1.8.1.4, 2.1.2.10
   S(8)-aminomethyldihydrolipoylprotein + THF -> 5,10-methylenetetrahydrofolate + ammonium + dihydrolipoylprotein  (mitochondrion)
   Genes: RHTO_02808 and RHTO_01709 and RHTO_07893 and RHTO_06925
   Note: Included by getModelFromHomology

178. glycine-cleavage complex (lipoylprotein), EC 1.4.4.2, 1.8.1.4, 2.1.2.10
   dihydrolipoylprotein + NAD -> H+ + lipoylprotein + NADH  (mitochondrion)
   Genes: RHTO_02808 and RHTO_01709 and RHTO_07893 and RHTO_06925
   Note: Included by getModelFromHomology

179. succinate-CoA ligase (ADP-forming), EC 6.2.1.5
   ADP + phosphate + succinyl-CoA -> ATP + CoA + succinate  (mitochondrion)
   Genes: RHTO_05264 and RHTO_01205
   Note: Included by getModelFromHomology

180. succinate dehydrogenase (ubiquinone-6), EC 1.3.5.1
   succinate + ubiquinone-6 <-> fumarate + ubiquinol-6  (mitochondrion)
   Genes: RHTO_00723 and RHTO_05714 and RHTO_00534 and RHTO_06068
   Note: Included by getModelFromHomology

181. fumarase, EC 4.2.1.2
   fumarate + H2O <-> (S)-malate  (mitochondrion)
   Genes: RHTO_05746
   Note: Included by getModelFromHomology

182. malate dehydrogenase, EC 1.1.1.37
   (S)-malate + NAD <-> H+ + NADH + oxaloacetate  (mitochondrion)
   Genes: RHTO_04363
   Note: Included by getModelFromHomology

183. 2-methylcitrate synthase, EC 2.3.3.1
   H2O + oxaloacetate + propionyl-CoA -> 2-methylcitrate + CoA + H+  (mitochondrion)
   Genes: RHTO_06409
   Note: Included by getModelFromHomology

184. valine transaminase, mitochondiral, EC 2.6.1.42
   2-oxoglutarate + L-valine <-> 3-methyl-2-oxobutanoate + L-glutamate  (mitochondrion)
   Genes: RHTO_08045
   Note: Included by getModelFromHomology

185. ornithine transacetylase, EC 2.3.1.1, 2.3.1.35
   L-glutamate + N(2)-acetyl-L-ornithine -> N-acetyl-L-glutamate + ornithine  (mitochondrion)
   Genes: RHTO_05134
   Note: Included by getModelFromHomology

186. isocitrate dehydrogenase, EC 1.1.1.42
   isocitrate + NADP(+) -> 2-oxoglutarate + CO2 + NADPH  (mitochondrion)
   Genes: RHTO_04315
   Note: Included by getModelFromHomology

187. aldehyde dehydrogenase (indole-3-acetaldehyde, NADP), EC 1.2.1.5
   H2O + indol-3-ylacetaldehyde + NADP(+) -> 2 H+ + indole-3-acetate + NADPH  (mitochondrion)
   Genes: RHTO_02062 or RHTO_04310 or RHTO_04425 or RHTO_05838
   Note: Included by getModelFromHomology

188. 3-isopropylmalate dehydratase, EC 4.2.1.33
   (2R,3S)-3-isopropylmalate <-> 2-isopropylmaleic acid + H2O  (cytoplasm)
   Genes: RHTO_07040
   Note: Included by getModelFromHomology

189. 3-isopropylmalate dehydrogenase, EC 1.1.1.85
   (2R,3S)-3-isopropylmalate + NAD -> (2S)-2-isopropyl-3-oxosuccinate + H+ + NADH  (cytoplasm)
   Genes: RHTO_07196
   Note: Included by getModelFromHomology

190. 2-oxo-4-methyl-3-carboxypentanoate decarboxylation, EC 2.6.1.42
   (2S)-2-isopropyl-3-oxosuccinate + H+ -> 4-methyl-2-oxopentanoate + CO2  (cytoplasm)
   Genes: RHTO_05760
   Note: Included by getModelFromHomology

191. 4-hydroxy-L-threonine synthase, EC 4.2.3.1
   4-(phosphonooxy)-L-threonine + H2O -> 4-hydroxy-L-threonine + phosphate  (cytoplasm)
   Genes: RHTO_03928
   Note: Included by getModelFromHomology

192. acetyl-CoA C-acyltransferase (palmitoyl-CoA), EC 2.3.1.16
   3-oxooctadecanoyl-CoA + CoA -> acetyl-CoA + palmitoyl-CoA  (peroxisome)
   Genes: RHTO_00300 or RHTO_02848 or RHTO_07118
   Note: Included by getModelFromHomology

193. citrate synthase, peroxisomal, EC 2.3.3.16
   acetyl-CoA + H2O + oxaloacetate -> citrate + CoA + H+  (peroxisome)
   Genes: RHTO_07345
   Note: Manual curation

194. malate synthase, EC 2.3.3.9
   acetyl-CoA + glyoxylate + H2O -> (S)-malate + CoA + H+  (peroxisome)
   Genes: RHTO_01459
   Note: Included by getModelFromHomology

195. malate dehydrogenase, peroxisomal, EC 1.1.1.37
   (S)-malate + NAD <-> H+ + NADH + oxaloacetate  (peroxisome)
   Genes: RHTO_03745
   Note: Included by getModelFromHomology

196. aspartate transaminase, EC 2.6.1.1
   2-oxoglutarate + L-aspartate <-> L-glutamate + oxaloacetate  (peroxisome)
   Genes: RHTO_00425
   Note: Included by getModelFromHomology

197. tyrosine transaminase, EC 2.6.1.1
   3-(4-hydroxyphenyl)pyruvate + L-glutamate -> 2-oxoglutarate + L-tyrosine  (peroxisome)
   Genes: RHTO_00425
   Note: Included by getModelFromHomology

198. L-erythro-4-hydroxyglutamate:2-oxoglutarate aminotransferase, EC 2.6.1.1
   2-oxoglutarate + erythro-4-hydroxy-L-glutamic acid -> 4-hydroxy-2-oxoglutarate + L-glutamate  (peroxisome)
   Genes: RHTO_00425
   Note: Included by getModelFromHomology

199. acyl-CoA oxidase (hexadecanoyl-CoA), EC 1.3.3.6
   oxygen + palmitoyl-CoA -> hexadec-2-enoyl-CoA + hydrogen peroxide  (peroxisome)
   Genes: RHTO_03890
   Note: Included by getModelFromHomology

200. acetyl-CoA C-acyltransferase (tetracosanoyl-CoA), EC 2.3.1.16
   3-oxohexacosanoyl-CoA + CoA -> acetyl-CoA + tetracosanoyl-CoA  (peroxisome)
   Genes: RHTO_00300 or RHTO_02848 or RHTO_07118
   Note: Included by getModelFromHomology

201. acyl-CoA oxidase (tetracosanoyl-CoA), EC 1.3.3.6
   oxygen + tetracosanoyl-CoA -> hydrogen peroxide + trans-tetracos-2-enoyl-CoA  (peroxisome)
   Genes: RHTO_03890
   Note: Included by getModelFromHomology

202. acetyl-CoA C-acyltransferase (myristoyl-CoA), EC 2.3.1.16
   3-oxopalmitoyl-CoA + CoA -> acetyl-CoA + myristoyl-CoA  (peroxisome)
   Genes: RHTO_00300 or RHTO_02848 or RHTO_07118
   Note: Included by getModelFromHomology

203. acyl-CoA oxidase (tetradecanoyl-CoA), EC 1.3.3.6
   myristoyl-CoA + oxygen -> hydrogen peroxide + trans-tetradec-2-enoyl-CoA  (peroxisome)
   Genes: RHTO_03890
   Note: Included by getModelFromHomology

204. acetyl-CoA C-acyltransferase (lauroyl-CoA), EC 2.3.1.16
   3-oxotetradecanoyl-CoA + CoA -> acetyl-CoA + lauroyl-CoA  (peroxisome)
   Genes: RHTO_00300 or RHTO_02848 or RHTO_07118
   Note: Included by getModelFromHomology

205. acyl-CoA oxidase (dodecanoyl-CoA), EC 1.3.3.6
   lauroyl-CoA + oxygen -> hydrogen peroxide + trans-dodec-2-enoyl-CoA  (peroxisome)
   Genes: RHTO_03890
   Note: Included by getModelFromHomology

206. acetyl-CoA C-acyltransferase (octanoyl-CoA), EC 2.3.1.16
   3-oxodecanoyl-CoA + CoA -> acetyl-CoA + octanoyl-CoA  (peroxisome)
   Genes: RHTO_00300 or RHTO_02848 or RHTO_07118
   Note: Included by getModelFromHomology

207. acyl-CoA oxidase (octanoyl-CoA), EC 1.3.3.6
   octanoyl-CoA + oxygen -> hydrogen peroxide + trans-oct-2-enoyl-CoA  (peroxisome)
   Genes: RHTO_03890
   Note: Included by getModelFromHomology

208. acetyl-CoA C-acyltransferase (decanoyl-CoA), EC 2.3.1.16
   3-oxolauroyl-CoA + CoA -> acetyl-CoA + decanoyl-CoA  (peroxisome)
   Genes: RHTO_00300 or RHTO_02848 or RHTO_07118
   Note: Included by getModelFromHomology

209. acyl-CoA oxidase (decanoyl-CoA), EC 1.3.3.6
   decanoyl-CoA + oxygen -> hydrogen peroxide + trans-dec-2-enoyl-CoA  (peroxisome)
   Genes: RHTO_03890
   Note: Included by getModelFromHomology

210. peroxisomal acyl-CoA thioesterase, EC 3.1.2.2
   decanoyl-CoA + H2O -> CoA + decanoate + H+  (peroxisome)
   Genes: RHTO_01116
   Note: Identified from homology, manual curation

211. acetyl-CoA synthetase nuclear, EC 6.2.1.1
   acetate + ATP + CoA -> acetyl-CoA + AMP + diphosphate  (nucleus)
   Genes: RHTO_08027
   Note: Included by getModelFromHomology

212. acyl-CoA oxidase (hexacosanoyl-CoA), EC 1.3.3.6
   hexacosanoyl-CoA + oxygen -> hydrogen peroxide + trans-hexacos-2-enoyl-CoA  (peroxisome)
   Genes: RHTO_03890
   Note: Included by getModelFromHomology

213. adenosine monophosphate deaminase, EC 3.5.4.6
   AMP + H+ + H2O -> ammonium + IMP  (cytoplasm)
   Genes: RHTO_00810
   Note: Included by getModelFromHomology

214. adenylate kinase, EC 2.7.4.3
   AMP + ATP -> 2 ADP  (cytoplasm)
   Genes: RHTO_03117 or RHTO_04701
   Note: Included by getModelFromHomology

215. adenylate kinase, EC 2.7.4.10
   AMP + ATP -> 2 ADP  (mitochondrion)
   Genes: RHTO_02749
   Note: Included by getModelFromHomology

216. adenylate kinase (GTP), EC 2.7.4.10
   AMP + GTP <-> ADP + GDP  (mitochondrion)
   Genes: RHTO_02749
   Note: Included by getModelFromHomology

217. mitochondrial alcohol dehydrogenase, EC 1.1.1.1
   acetaldehyde + H+ + NADH -> ethanol + NAD  (mitochondrion)
   Genes: RHTO_03062 or RHTO_03098 or RHTO_04708
   Note: Included by getModelFromHomology

218. aldehyde dehydrogenase (2-methylbutanol, NAD), EC 1.1.1.1
   2-methylbutanal + H+ + NADH -> 2-methylbutanol + NAD  (mitochondrion)
   Genes: RHTO_03062 or RHTO_03098 or RHTO_04708
   Note: Included by getModelFromHomology

219. aldehyde dehydrogenase (2-phenylethanol, NAD), EC 1.1.1.-, 1.1.1.1, 1.1.1.284
   H+ + NADH + phenylacetaldehyde -> 2-phenylethanol + NAD  (cytoplasm)
   Genes: RHTO_03062 or RHTO_03098 or RHTO_03559
   Note: Included by getModelFromHomology

220. aldehyde dehydrogenase (2-phenylethanol, NAD), EC 1.1.1.1
   H+ + NADH + phenylacetaldehyde -> 2-phenylethanol + NAD  (mitochondrion)
   Genes: RHTO_03062 or RHTO_03098 or RHTO_04708
   Note: Included by getModelFromHomology

221. aldehyde dehydrogenase (2-phenylethanol, NADP), EC 1.1.1.2
   H+ + NADPH + phenylacetaldehyde -> 2-phenylethanol + NADP(+)  (cytoplasm)
   Genes: RHTO_01922 or RHTO_01930 or RHTO_07249 or RHTO_07889
   Note: Included by getModelFromHomology

222. aldehyde dehydrogenase (3-aminopropanal, NAD), EC 1.2.1.3
   3-aminopropanal + H2O + NAD -> beta-alanine + 2 H+ + NADH  (cytoplasm)
   Genes: RHTO0S_21e01882g or RHTO_04310 or RHTO_04425 or RHTO_05680 or RHTO_05838
   Note: Included by getModelFromHomology

223. aldehyde dehydrogenase (acetylaldehyde, NAD), EC 1.2.1.5
   acetaldehyde + H2O + NAD -> acetate + 2 H+ + NADH  (mitochondrion)
   Genes: RHTO_02062 or RHTO_04310 or RHTO_04425 or RHTO_05838
   Note: Included by getModelFromHomology

224. aldehyde dehydrogenase (indole-3-acetaldehyde, NAD), EC 1.2.1.5
   H2O + indol-3-ylacetaldehyde + NAD -> 2 H+ + indole-3-acetate + NADH  (mitochondrion)
   Genes: RHTO_02062 or RHTO_04310 or RHTO_04425 or RHTO_05838
   Note: Included by getModelFromHomology

225. aldehyde dehydrogenase (isoamyl alcohol, NAD), EC 1.1.1.1
   3-methylbutanal + H+ + NADH -> isoamylol + NAD  (mitochondrion)
   Genes: RHTO_03062 or RHTO_03098 or RHTO_04708
   Note: Included by getModelFromHomology

226. aldehyde dehydrogenase (isobutyl alcohol, NAD), EC 1.1.1.1
   H+ + isobutyraldehyde + NADH -> isobutanol + NAD  (mitochondrion)
   Genes: RHTO_03062 or RHTO_03098 or RHTO_04708
   Note: Included by getModelFromHomology

227. aldehyde dehydrogenase (phenylacetaldehyde, NAD), EC 1.2.1.3
   H2O + NAD + phenylacetaldehyde -> 2 H+ + NADH + phenylacetic acid  (cytoplasm)
   Genes: RHTO_04310 or RHTO_04425 or RHTO_05838
   Note: Included by getModelFromHomology

228. aldehyde dehydrogenase (tryptophol, NAD), EC 1.1.1.1
   H+ + indol-3-ylacetaldehyde + NADH -> NAD + tryptophol  (mitochondrion)
   Genes: RHTO_03062 or RHTO_03098 or RHTO_04708
   Note: Included by getModelFromHomology

229. Aminobutyraldehyde dehydrogenase, EC 1.2.1.5
   4-aminobutanal + H2O + NAD -> gamma-aminobutyrate + 2 H+ + NADH  (mitochondrion)
   Genes: RHTO_02062 or RHTO_04310 or RHTO_04425 or RHTO_05838
   Note: Included by getModelFromHomology

230. C-5 sterol desaturase, EC 1.14.19.20
   episterol + H+ + NADPH + oxygen -> ergosta-5,7,24(28)-trien-3beta-ol + 2 H2O + NADP(+)  (cytoplasm)
   Genes: RHTO_05229
   Note: Included by getModelFromHomology

231. catalase, EC 1.11.1.6
   2 hydrogen peroxide -> 2 H2O + oxygen  (cytoplasm)
   Genes: RHTO_01370
   Note: Included by getModelFromHomology

232. catalase, EC 1.11.1.6
   2 hydrogen peroxide -> 2 H2O + oxygen  (peroxisome)
   Genes: RHTO_01370 or RHTO_02929
   Note: Included by getModelFromHomology

233. cis-prenyltransferase step 01, EC 2.5.1.87
   farnesyl diphosphate + isopentenyl diphosphate -> diphosphate + geranylgeranyl diphosphate  (lipid particle)
   Genes: RHTO_05050
   Note: Included by getModelFromHomology

234. cis-prenyltransferase step 02, EC 2.5.1.87
   geranylgeranyl diphosphate + isopentenyl diphosphate -> diphosphate + pentaprenyl diphosphate  (lipid particle)
   Genes: RHTO_05050
   Note: Included by getModelFromHomology

235. cis-prenyltransferase step 03, EC 2.5.1.87
   isopentenyl diphosphate + pentaprenyl diphosphate -> diphosphate + hexaprenyl diphosphate  (lipid particle)
   Genes: RHTO_05050
   Note: Included by getModelFromHomology

236. cis-prenyltransferase step 04, EC 2.5.1.87
   hexaprenyl diphosphate + isopentenyl diphosphate -> diphosphate + heptaprenyl diphosphate  (lipid particle)
   Genes: RHTO_05050
   Note: Included by getModelFromHomology

237. cis-prenyltransferase step 05, EC 2.5.1.87
   heptaprenyl diphosphate + isopentenyl diphosphate -> diphosphate + octaprenyl diphosphate  (lipid particle)
   Genes: RHTO_05050
   Note: Included by getModelFromHomology

238. cis-prenyltransferase step 06, EC 2.5.1.87
   isopentenyl diphosphate + octaprenyl diphosphate -> diphosphate + nonaprenyl diphosphate  (lipid particle)
   Genes: RHTO_05050
   Note: Included by getModelFromHomology

239. cis-prenyltransferase step 07, EC 2.5.1.87
   isopentenyl diphosphate + nonaprenyl diphosphate -> decaprenyl diphosphate + diphosphate  (lipid particle)
   Genes: RHTO_05050
   Note: Included by getModelFromHomology

240. cis-prenyltransferase step 08, EC 2.5.1.87
   decaprenyl diphosphate + isopentenyl diphosphate -> diphosphate + undecaprenyl diphosphate  (lipid particle)
   Genes: RHTO_05050
   Note: Included by getModelFromHomology

241. cis-prenyltransferase step 09, EC 2.5.1.87
   isopentenyl diphosphate + undecaprenyl diphosphate -> diphosphate + dodecaprenyl diphosphate  (lipid particle)
   Genes: RHTO_05050
   Note: Included by getModelFromHomology

242. cis-prenyltransferase step 10, EC 2.5.1.87
   dodecaprenyl diphosphate + isopentenyl diphosphate -> diphosphate + tridecaprenyl diphosphate  (lipid particle)
   Genes: RHTO_05050
   Note: Included by getModelFromHomology

243. cis-prenyltransferase step 11, EC 2.5.1.87
   isopentenyl diphosphate + tridecaprenyl diphosphate -> diphosphate + tetradecaprenyl diphosphate  (lipid particle)
   Genes: RHTO_05050
   Note: Included by getModelFromHomology

244. cis-prenyltransferase step 12, EC 2.5.1.87
   isopentenyl diphosphate + tetradecaprenyl diphosphate -> diphosphate + pentadecaprenyl diphosphate  (lipid particle)
   Genes: RHTO_05050
   Note: Included by getModelFromHomology

245. cis-prenyltransferase step 13, EC 2.5.1.87
   isopentenyl diphosphate + pentadecaprenyl diphosphate -> diphosphate + hexadecaprenyl diphosphate  (lipid particle)
   Genes: RHTO_05050
   Note: Included by getModelFromHomology

246. cis-prenyltransferase step 14, EC 2.5.1.87
   hexadecaprenyl diphosphate + isopentenyl diphosphate <-> diphosphate + heptadecaprenyl diphosphate  (lipid particle)
   Genes: RHTO_05050
   Note: Included by getModelFromHomology

247. cis-prenyltransferase step 15, EC 2.5.1.87
   heptadecaprenyl diphosphate + isopentenyl diphosphate <-> diphosphate + octadecaprenyl diphosphate  (lipid particle)
   Genes: RHTO_05050
   Note: Included by getModelFromHomology

248. cis-prenyltransferase step 16, EC 2.5.1.87
   isopentenyl diphosphate + octadecaprenyl diphosphate -> diphosphate + nonadecaprenyl diphosphate  (lipid particle)
   Genes: RHTO_05050
   Note: Included by getModelFromHomology

249. cis-prenyltransferase step 17, EC 2.5.1.87
   isopentenyl diphosphate + nonadecaprenyl diphosphate -> diphosphate + icosaprenyl diphosphate  (lipid particle)
   Genes: RHTO_05050
   Note: Included by getModelFromHomology

250. cis-prenyltransferase step 18, EC 2.5.1.87
   icosaprenyl diphosphate + isopentenyl diphosphate -> diphosphate + henicosaprenyl diphosphate  (lipid particle)
   Genes: RHTO_05050
   Note: Included by getModelFromHomology

251. cis-prenyltransferase step 19, EC 2.5.1.87
   henicosaprenyl diphosphate + isopentenyl diphosphate -> diphosphate + docosaprenyl diphosphate  (lipid particle)
   Genes: RHTO_05050
   Note: Included by getModelFromHomology

252. citrate to cis-aconitate(3-), cytoplasmic, EC 4.2.1.3
   citrate <-> cis-aconitate + H2O  (cytoplasm)
   Genes: RHTO_00539 or RHTO_08030
   Note: Included by getModelFromHomology

253. cis-aconitate(3-) to isocitrate, EC 4.2.1.3
   cis-aconitate + H2O <-> isocitrate  (cytoplasm)
   Genes: RHTO_00539 or RHTO_08030
   Note: Included by getModelFromHomology

254. isocitrate lyase, EC 4.1.3.1, 4.1.3.30
   isocitrate -> glyoxylate + succinate  (cytoplasm)
   Genes: RHTO_03507 or RHTO_05768
   Note: Included by getModelFromHomology

255. cysteine synthase, EC 2.5.1.47, 2.5.1.49
   hydrogen sulfide + O-acetyl-L-serine -> acetate + H+ + L-cysteine  (cytoplasm)
   Genes: RHTO_02616
   Note: Included by getModelFromHomology

256. cystathionine gamma-synthase, EC 2.5.1.48
   L-cysteine + O-acetyl-L-homoserine -> acetate + H+ + L-cystathionine  (cytoplasm)
   Genes: RHTO_00815
   Note: Included by getModelFromHomology

257. cystathionine b-lyase, EC 4.4.1.8
   H2O + L-cystathionine -> ammonium + L-homocysteine + pyruvate  (cytoplasm)
   Genes: RHTO_02122
   Note: Included by getModelFromHomology

258. 5-methyltetrahydropteroyltriglutamate-homocysteine S-methyltransferase, EC 2.1.1.14
   5-methyltetrahydropteroyltri-L-glutamic acid + L-homocysteine -> L-methionine + tetrahydropteroyltri-L-glutamic acid  (cytoplasm)
   Genes: RHTO_07691
   Note: Included by getModelFromHomology

259. methionine adenosyltransferase, EC 2.5.1.6
   ATP + H2O + L-methionine -> diphosphate + phosphate + S-adenosyl-L-methionine  (cytoplasm)
   Genes: RHTO_07080
   Note: Included by getModelFromHomology